One subsystem of Oribacterium_2 (cgj-tang/MAMBO_MCMC_run), a genome-scale metabolic model of an organism or community that the file does not name: 3 reactions and 1 gene.
The model file names no subsystems; reactions are grouped by the subsystem or pathway that their identifiers have in BiGG, VMH, KEGG or MetaCyc, so a group may be only a fragment of its pathway.

1. L-Leucine:2-oxoglutarate aminotransferase, EC 2.6.1.42, 2.6.1.6, 2.6.1.67
   2-Oxoglutarate + L-Leucine <-> L-Glutamate + 4MOP  (cytosol_0)
   Genes: kb|g.2629.peg.971

2. L-Isoleucine:2-oxoglutarate aminotransferase, EC 2.6.1.42
   2-Oxoglutarate + L-Isoleucine <-> L-Glutamate + 3MOP  (cytosol_0)
   Genes: kb|g.2629.peg.971

3. L-Valine:2-oxoglutarate aminotransferase, EC 2.6.1.42, 2.6.1.6
   2-Oxoglutarate + L-Valine <-> L-Glutamate + 3-Methyl-2-oxobutanoate  (cytosol_0)
   Genes: kb|g.2629.peg.971

Subsystem: Valine, leucine and isoleucine degradation